SRR9220394.asm1 (Gibbons-Lab/2021_microbiome_course_data): Other Amino Acid Metabolism
Organism: an organism or community that the file does not name
3 reactions and 3 genes.
The model file names no subsystems; reactions are grouped by the subsystem or pathway that their identifiers have in BiGG, VMH, KEGG or MetaCyc, so a group may be only a fragment of its pathway.

- Acetamide + H2O => Acetate + Ammonium in the cytosol. Amidase (EC 3.5.1.4), encoded by k141_556_36 or k141_753_22. Rhea 45048, 45049; KEGG R00321; MetaNetX MNXR95815.
- Choline + Nicotinamide adenine dinucleotide => Betaine aldehyde + H+ + Nicotinamide adenine dinucleotide - reduced in the cytosol. Choline dehydrogenase (EC 1.1.1.1), encoded by k141_328_11. Rhea 33051, 33052; KEGG R08557; MetaNetX MNXR96697.
- H+ + Ammonium hydroxide <=> H2O + Ammonium in the cytosol. NH4OH dissociation, no gene assigned. MetaNetX MNXR101949.